Mergem of iABA974 (mergem v1.1.0) (AzizBenA/iABA974_SoF1_GEM): Fatty acid synthesis
Organism: an organism or community that the file does not name
3 reactions and 3 genes.
The model file names no subsystems; reactions are grouped by the subsystem or pathway that their identifiers have in BiGG, VMH, KEGG or MetaCyc, so a group may be only a fragment of its pathway.

1. B-ketoacyl synthetase (octadecanoate), EC 2.3.1.41
   Acetyl-CoA + 23 H+ + 8 Malonyl CoA + 16 Nicotinamide adenine dinucleotide phosphate - reduced → 8 CO2 + 9 Coenzyme A + 7 H2O + 16 Nicotinamide adenine dinucleotide phosphate + Octadecanoate (n-C18:0)  (cytosol)
   Genes: (AAFOLC_04940 and AAFOLC_07995) or (AAFOLC_02415 and AAFOLC_04940 and AAFOLC_07995)

2. B-ketoacyl synthetase (n-C18:1)
   Acetyl-CoA + 22 H+ + 8 Malonyl CoA + 15 Nicotinamide adenine dinucleotide phosphate - reduced → 8 CO2 + 9 Coenzyme A + 7 H2O + 15 Nicotinamide adenine dinucleotide phosphate + Octadecenoate (n-C18:1)  (cytosol)
   Genes: (AAFOLC_04940 and AAFOLC_07995) or (AAFOLC_02415 and AAFOLC_04940 and AAFOLC_07995)

3. B-ketoacyl synthetase (n-C16:1)
   Acetyl-CoA + 19 H+ + 7 Malonyl CoA + 13 Nicotinamide adenine dinucleotide phosphate - reduced → 7 CO2 + 8 Coenzyme A + 6 H2O + Hexadecenoate (n-C16:1) + 13 Nicotinamide adenine dinucleotide phosphate  (cytosol)
   Genes: (AAFOLC_04940 and AAFOLC_07995) or (AAFOLC_02415 and AAFOLC_04940 and AAFOLC_07995)

Genes: AAFOLC_04940, AAFOLC_07995, AAFOLC_02415